A KEGG organism pathway
Organism: Kutzneria sp. CA-103260 (Prokaryotes > Bacteria > Actinomycetota > Kutzneria)
The steps and any description are KEGG's general ones. This genome's genes are matched to them by orthology.

[Reaction sequence 1]
Step 1: beta-D-Glucose 6-phosphate => D-Glucono-1,5-lactone 6-phosphate. beta-D-Glucose 6-phosphate + NADP+ <=> D-Glucono-1,5-lactone 6-phosphate + NADPH + H+ (R02736, EC 1.1.1.363, 1.1.1.49). Catalysed by glucose-6-phosphate 1-dehydrogenase: zwf (JJ691_44410), JJ691_66140. Alternatively: beta-D-Glucose 6-phosphate + NAD+ <=> D-Glucono-1,5-lactone 6-phosphate + NADH + H+ (R10907, EC 1.1.1.363). Catalysed by glucose-6-phosphate 1-dehydrogenase: zwf, JJ691_66140.
Step 2: D-Glucono-1,5-lactone 6-phosphate => 6-Phospho-D-gluconate. D-Glucono-1,5-lactone 6-phosphate + H2O <=> 6-Phospho-D-gluconate (R02035, EC 3.1.1.31). Catalysed by 6-phosphogluconolactonase: pgl (JJ691_44430); 6-phosphogluconolactonase: JJ691_08170, JJ691_51760.
Step 3: 6-Phospho-D-gluconate => D-Ribulose 5-phosphate. 6-Phospho-D-gluconate + NADP+ <=> D-Ribulose 5-phosphate + CO2 + NADPH + H+ (R01528, EC 1.1.1.44). Catalysed by 6-phosphogluconate dehydrogenase: gnd_1 (JJ691_77660), gnd_2 (JJ691_95940). Alternatively: 6-Phospho-D-gluconate + NAD+ <=> D-Ribulose 5-phosphate + CO2 + NADH + H+ (R10221, EC 1.1.1.343). Catalysed by 6-phosphogluconate dehydrogenase: gnd_1, gnd_2.
Step 4: D-Ribulose 5-phosphate <=> D-Xylulose 5-phosphate (R01529, EC 5.1.3.1). Catalysed by ribulose-phosphate 3-epimerase: rpe (JJ691_44870).
Step 5: From the product of step 3: D-Ribulose 5-phosphate <=> D-Ribose 5-phosphate. D-Ribose 5-phosphate <=> D-Ribulose 5-phosphate (R01056, EC 5.3.1.6). Catalysed by ribose 5-phosphate isomerase B: JJ691_58620, JJ691_81900.
Step 6: D-Ribose 5-phosphate + D-Xylulose 5-phosphate <=> Sedoheptulose 7-phosphate + D-Glyceraldehyde 3-phosphate. Sedoheptulose 7-phosphate + D-Glyceraldehyde 3-phosphate <=> D-Ribose 5-phosphate + D-Xylulose 5-phosphate (R01641, EC 2.2.1.1). Catalysed by transketolase: JJ691_27050, JJ691_27060, tktA (JJ691_44380).
Step 7: Sedoheptulose 7-phosphate + D-Glyceraldehyde 3-phosphate <=> D-Erythrose 4-phosphate + D-Fructose 6-phosphate (R08575, EC 2.2.1.2). Catalysed by transaldolase: talA (JJ691_44390).
Step 8: D-Erythrose 4-phosphate + D-Xylulose 5-phosphate <=> D-Fructose 6-phosphate + D-Glyceraldehyde 3-phosphate. D-Fructose 6-phosphate + D-Glyceraldehyde 3-phosphate <=> D-Erythrose 4-phosphate + D-Xylulose 5-phosphate (R01067, EC 2.2.1.1). Catalysed by transketolase: JJ691_27050, JJ691_27060, tktA.
Step 9: D-Fructose 6-phosphate <=> alpha-D-Glucose 6-phosphate. alpha-D-Glucose 6-phosphate <=> D-Fructose 6-phosphate (R13199, EC 5.3.1.9). Catalysed by glucose-6-phosphate isomerase: pgi (JJ691_44400).
Step 10: alpha-D-Glucose 6-phosphate <=> beta-D-Glucose 6-phosphate (R02739, EC 5.3.1.9). Catalysed by glucose-6-phosphate isomerase: pgi.

[Reaction sequence 2]
Step 1: alpha-D-Glucose => alpha-D-Glucose 6-phosphate. ATP + alpha-D-Glucose <=> ADP + alpha-D-Glucose 6-phosphate (R01786, EC 2.7.1.2). Catalysed by glucokinase: glk_1 (JJ691_54940), JJ691_78860, glk_2 (JJ691_79850). Alternatively: Polyphosphate + alpha-D-Glucose <=> Polyphosphate + alpha-D-Glucose 6-phosphate (R02189, EC 2.7.1.63). Catalysed by polyphosphate glucokinase: ppgK (JJ691_97590).
Step 2: alpha-D-Glucose 6-phosphate <=> D-Fructose 6-phosphate. Reaction R13199 (pgi), as in step 9 of reaction sequence 1.
Step 3: D-Fructose 6-phosphate => D-Fructose 1,6-bisphosphate. ATP + D-Fructose 6-phosphate <=> ADP + D-Fructose 1,6-bisphosphate (R00756, EC 2.7.1.11). Catalysed by ATP-dependent phosphofructokinase / diphosphate-dependent phosphofructokinase: pfk (JJ691_54890).
Step 4: D-Fructose 1,6-bisphosphate <=> Glycerone phosphate + D-Glyceraldehyde 3-phosphate (R01068, EC 4.1.2.13). Catalysed by fructose-bisphosphate aldolase, class I: JJ691_01160; fructose-bisphosphate aldolase, class II: fbaA_1 (JJ691_79830), fbaA_2 (JJ691_79940).
Step 5: Glycerone phosphate <=> D-Glyceraldehyde 3-phosphate. D-Glyceraldehyde 3-phosphate <=> Glycerone phosphate (R01015, EC 5.3.1.1). Catalysed by triosephosphate isomerase (TIM): tpiA (JJ691_44690).
Step 6: D-Glyceraldehyde 3-phosphate <=> 3-Phospho-D-glyceroyl phosphate. D-Glyceraldehyde 3-phosphate + Orthophosphate + NAD+ <=> 3-Phospho-D-glyceroyl phosphate + NADH + H+ (R01061, EC 1.2.1.12). Catalysed by glyceraldehyde 3-phosphate dehydrogenase (phosphorylating): gapA (JJ691_44710).
Step 7: 3-Phospho-D-glyceroyl phosphate <=> 3-Phospho-D-glycerate. ATP + 3-Phospho-D-glycerate <=> ADP + 3-Phospho-D-glyceroyl phosphate (R01512, EC 2.7.2.3). Catalysed by phosphoglycerate kinase: pgk (JJ691_44700).
Step 8: 3-Phospho-D-glycerate <=> 2-Phospho-D-glycerate. 2-Phospho-D-glycerate <=> 3-Phospho-D-glycerate (R01518, EC 5.4.2.11). Catalysed by 2,3-bisphosphoglycerate-dependent phosphoglycerate mutase: gpm_2 (JJ691_82340), gpmB_2 (JJ691_97270).
Step 9: 2-Phospho-D-glycerate <=> Phosphoenolpyruvate. 2-Phospho-D-glycerate <=> Phosphoenolpyruvate + H2O (R00658, EC 4.2.1.11). Catalysed by enolase 1/2/3: eno_1 (JJ691_07280), eno_2 (JJ691_69610).
Step 10: Phosphoenolpyruvate => Pyruvate. ATP + Pyruvate <=> ADP + Phosphoenolpyruvate (R00200, EC 2.7.1.40). Catalysed by pyruvate kinase: pyk (JJ691_95880).

[Reaction sequence 3]
Step 1: Acetyl-CoA + Oxaloacetate <=> Citrate. Citrate + CoA <=> Acetyl-CoA + H2O + Oxaloacetate (R00351, EC 2.3.3.1). Catalysed by citrate synthase: gltA_1 (JJ691_32720), gltA_2 (JJ691_71830), gltA_3 (JJ691_71990), JJ691_99880, JJ691_99890.
Step 2: Citrate => Isocitrate. Citrate <=> cis-Aconitate + H2O (R01325, EC 4.2.1.3). Catalysed by aconitate hydratase A / 2-methylisocitrate dehydratase: acnA_2 (JJ691_102420), acnA_1 (JJ691_43000). Then: Isocitrate <=> cis-Aconitate + H2O (R01900, EC 4.2.1.3). Catalysed by aconitate hydratase A / 2-methylisocitrate dehydratase: acnA_2, acnA_1. Alternatively: Citrate <=> Isocitrate (R01324, EC 4.2.1.3). Catalysed by aconitate hydratase A / 2-methylisocitrate dehydratase: acnA_2, acnA_1.
Step 3: Isocitrate => 2-Oxoglutarate. Isocitrate + NADP+ <=> Oxalosuccinate + NADPH + H+ (R01899, EC 1.1.1.42). Catalysed by isocitrate dehydrogenase: icd (JJ691_85730). Then: Oxalosuccinate <=> 2-Oxoglutarate + CO2 (R00268, EC 1.1.1.42). Catalysed by isocitrate dehydrogenase: icd. Alternatively: Isocitrate + NADP+ <=> 2-Oxoglutarate + CO2 + NADPH + H+ (R00267, EC 1.1.1.42). Catalysed by isocitrate dehydrogenase: icd.
Step 4: 2-Oxoglutarate + Enzyme N6-(lipoyl)lysine => [Dihydrolipoyllysine-residue succinyltransferase] S-succinyldihydrolipoyllysine. 2-Oxoglutarate + Thiamin diphosphate <=> 3-Carboxy-1-hydroxypropyl-ThPP + CO2 (R00621, EC 1.2.4.2). Catalysed by multifunctional 2-oxoglutarate metabolism enzyme: kgd (JJ691_87980). Then: 3-Carboxy-1-hydroxypropyl-ThPP + Enzyme N6-(lipoyl)lysine <=> [Dihydrolipoyllysine-residue succinyltransferase] S-succinyldihydrolipoyllysine + Thiamin diphosphate (R03316, EC 1.2.4.2). Catalysed by multifunctional 2-oxoglutarate metabolism enzyme: kgd. Alternatively: 2-Oxoglutarate + Enzyme N6-(lipoyl)lysine <=> [Dihydrolipoyllysine-residue succinyltransferase] S-succinyldihydrolipoyllysine + CO2 (R01700, EC 1.2.4.2). Catalysed by multifunctional 2-oxoglutarate metabolism enzyme: kgd.
Step 5: [Dihydrolipoyllysine-residue succinyltransferase] S-succinyldihydrolipoyllysine => Succinyl-CoA + Enzyme N6-(dihydrolipoyl)lysine. Succinyl-CoA + Enzyme N6-(dihydrolipoyl)lysine <=> CoA + [Dihydrolipoyllysine-residue succinyltransferase] S-succinyldihydrolipoyllysine (R02570, EC 2.3.1.61). Catalysed by 2-oxoglutarate dehydrogenase E2 component (dihydrolipoamide succinyltransferase): JJ691_47740; multifunctional 2-oxoglutarate metabolism enzyme: kgd.
Step 6: Enzyme N6-(dihydrolipoyl)lysine => Enzyme N6-(lipoyl)lysine. Enzyme N6-(dihydrolipoyl)lysine + NAD+ <=> Enzyme N6-(lipoyl)lysine + NADH + H+ (R07618, EC 1.8.1.4). Catalysed by dihydrolipoyl dehydrogenase: pdhD_2 (JJ691_55460), pdhD_4 (JJ691_58350).
  Alternative to steps 4-5: 2-Oxoglutarate <=> Succinyl-CoA. 2 Reduced ferredoxin + Succinyl-CoA + CO2 + 2 H+ <=> 2 Oxidized ferredoxin + 2-Oxoglutarate + CoA (R01197, EC 1.2.7.11, 1.2.7.3). Catalysed by 2-oxoglutarate/2-oxoacid ferredoxin oxidoreductase subunit alpha: korA (JJ691_83350); 2-oxoglutarate/2-oxoacid ferredoxin oxidoreductase subunit beta: korB (JJ691_83340).
Step 7: Succinyl-CoA <=> Succinate. ATP + Succinate + CoA <=> ADP + Orthophosphate + Succinyl-CoA (R00405, EC 6.2.1.5). Catalysed by succinyl-CoA synthetase alpha subunit: sucD (JJ691_01480), JJ691_85370; succinyl-CoA synthetase beta subunit: sucC_1 (JJ691_01490), sucC_2 (JJ691_85360).
Step 8: Succinate <=> Fumarate. Quinone + Succinate <=> Hydroquinone + Fumarate (R02164, EC 1.3.5.1). Catalysed by succinate dehydrogenase flavoprotein subunit: sdhA_1 (JJ691_52720), sdhA_2 (JJ691_85960), sdhA_3 (JJ691_99050); succinate dehydrogenase iron-sulfur subunit: sdhB_1 (JJ691_52710), sdhB_2 (JJ691_85950), sdhB_3 (JJ691_99060); succinate dehydrogenase cytochrome b subunit: sdhC_1 (JJ691_52730), sdhC_2 (JJ691_85980); succinate dehydrogenase membrane anchor subunit: sdhD (JJ691_85970).
Step 9: Fumarate <=> (S)-Malate. (S)-Malate <=> Fumarate + H2O (R01082, EC 4.2.1.2). Catalysed by fumarate hydratase, class I: JJ691_97430; fumarate hydratase, class II: fumC_1 (JJ691_48620), fumC_2 (JJ691_68980).
Step 10: (S)-Malate <=> Oxaloacetate. (S)-Malate + NAD+ <=> Oxaloacetate + NADH + H+ (R00342, EC 1.1.1.37). Catalysed by malate dehydrogenase: JJ691_85600.

[Reaction sequence 4 (genes listed for only part of it)]
Step 1: Acetyl-CoA + Oxaloacetate <=> Citrate. Reaction R00351 (gltA_1, gltA_2, gltA_3, JJ691_99880, JJ691_99890), as in step 1 of reaction sequence 3.
Step 2: Citrate => cis-Aconitate. Reaction R01325 (acnA_2, acnA_1), as in step 2 of reaction sequence 3.
Step 3: cis-Aconitate => Isocitrate. Reaction R01900 (acnA_2, acnA_1), as in step 2 of reaction sequence 3.
Step 4: Isocitrate => Glyoxylate. Isocitrate <=> Succinate + Glyoxylate (R00479, EC 4.1.3.1). Catalysed by isocitrate/methylisocitrate lyase: aceA (JJ691_47250).
Step 5: Acetyl-CoA + Glyoxylate => (S)-Malate. (S)-Malate + CoA <=> Acetyl-CoA + H2O + Glyoxylate (R00472, EC 2.3.3.9). Catalysed by malate synthase: aceB_1 (JJ691_02150), aceB_2 (JJ691_47240). Alternatively: L-Malyl-CoA <=> Acetyl-CoA + Glyoxylate (R00473, EC 4.1.3.24). Catalysed by malyl-CoA/(S)-citramalyl-CoA lyase: citE_1 (JJ691_99900). Then: L-Malyl-CoA + H2O <=> (S)-Malate + CoA (R10612). No gene is listed for this reaction.
Step 6: (S)-Malate <=> Oxaloacetate. Reaction R00342 (JJ691_85600), as in step 10 of reaction sequence 3.

[Reaction sequence 5]
Step 1: beta-D-Glucose 6-phosphate => D-Glucono-1,5-lactone 6-phosphate. Reaction R02736 (zwf, JJ691_66140), as in step 1 of reaction sequence 1.
Step 2: D-Glucono-1,5-lactone 6-phosphate => 6-Phospho-D-gluconate. Reaction R02035 (pgl, JJ691_08170, JJ691_51760), as in step 2 of reaction sequence 1.
Step 3: 6-Phospho-D-gluconate => 2-Dehydro-3-deoxy-6-phospho-D-gluconate. 6-Phospho-D-gluconate <=> 2-Dehydro-3-deoxy-6-phospho-D-gluconate + H2O (R02036, EC 4.2.1.12). Catalysed by phosphogluconate dehydratase: edd (JJ691_99020).
Step 4: 2-Dehydro-3-deoxy-6-phospho-D-gluconate <=> D-Glyceraldehyde 3-phosphate + Pyruvate (R05605, EC 4.1.2.14). Catalysed by 2-dehydro-3-deoxyphosphogluconate aldolase / (4S)-4-hydroxy-2-oxoglutarate aldolase: JJ691_39020, eda (JJ691_99010).

[Reaction sequence 6]
Step 1: Glycine + Lipoylprotein <=> [Protein]-S8-aminomethyldihydrolipoyllysine + CO2 (R03425, EC 1.4.4.2). Catalysed by glycine cleavage system P protein (glycine dehydrogenase): gcvP (JJ691_40080).
Step 2: [Protein]-S8-aminomethyldihydrolipoyllysine + Tetrahydrofolate <=> Dihydrolipoylprotein + 5,10-Methylenetetrahydrofolate + Ammonia (R04125, EC 2.1.2.10). Catalysed by glycine cleavage system T protein (aminomethyltransferase): gcvT (JJ691_85270).
Step 3: Dihydrolipoylprotein => Lipoylprotein. Dihydrolipoylprotein + NAD+ <=> Lipoylprotein + NADH + H+ (R03815, EC 1.8.1.4). Catalysed by dihydrolipoyl dehydrogenase: pdhD_2, pdhD_4.
Step 4: From the substrate of step 2: Glycine + Tetrahydrofolate => Ammonia + 5,10-Methylenetetrahydrofolate. Glycine + Tetrahydrofolate + NAD+ <=> 5,10-Methylenetetrahydrofolate + Ammonia + CO2 + NADH + H+ (R01221, EC 1.4.1.27). Catalysed by glycine cleavage system P protein (glycine dehydrogenase): gcvP; dihydrolipoyl dehydrogenase: pdhD_2, pdhD_4; glycine cleavage system T protein (aminomethyltransferase): gcvT; glycine cleavage system H protein: gcvH_1 (JJ691_40140), gcvH_2 (JJ691_85260).

[Reaction sequence 7]
Step 1: 3-Phospho-D-glycerate => 3-Phosphonooxypyruvate. 3-Phospho-D-glycerate + NAD+ <=> 3-Phosphonooxypyruvate + NADH + H+ (R01513, EC 1.1.1.95). Catalysed by D-3-phosphoglycerate dehydrogenase / 2-oxoglutarate reductase: JJ691_54800, serA_4 (JJ691_91820).
Step 2: 3-Phosphonooxypyruvate => O-Phospho-L-serine. O-Phospho-L-serine + 2-Oxoglutarate <=> 3-Phosphonooxypyruvate + L-Glutamate (R04173, EC 2.6.1.52). Catalysed by phosphoserine aminotransferase: serC (JJ691_72010).
Step 3: O-Phospho-L-serine => L-Serine. O-Phospho-L-serine + H2O <=> L-Serine + Orthophosphate (R00582, EC 3.1.3.3). Catalysed by phosphoserine phosphatase: serB_1 (JJ691_62560).

[Reaction sequence 8]
Step 1: Propanoyl-CoA => (S)-Methylmalonyl-CoA. ATP + Propanoyl-CoA + HCO3- <=> ADP + Orthophosphate + (S)-Methylmalonyl-CoA (R01859, EC 6.4.1.3). Catalysed by acetyl-CoA/propionyl-CoA/long-chain acyl-CoA carboxylase, biotin carboxylase, biotin carboxyl carrier protein: JJ691_86670; propionyl-CoA/long-chain acyl-CoA carboxylase carboxyl transferase subunit: JJ691_86720; acyl-CoA carboxylase epsilon subunit: JJ691_86710.
Step 2: (S)-Methylmalonyl-CoA => (R)-Methylmalonyl-CoA. (R)-Methylmalonyl-CoA <=> (S)-Methylmalonyl-CoA (R02765, EC 5.1.99.1). Catalysed by methylmalonyl-CoA/ethylmalonyl-CoA epimerase: mce_2 (JJ691_90450).
Step 3: (R)-Methylmalonyl-CoA <=> Succinyl-CoA (R00833, EC 5.4.99.2). Catalysed by methylmalonyl-CoA mutase: JJ691_04310, JJ691_04320.

[Reaction sequence 9 (genes listed for only part of it)]
Step 1: CO2 + D-Ribulose 1,5-bisphosphate => 3-Phospho-D-glycerate. Reaction R00024. No gene is listed for this step.
Step 2: 3-Phospho-D-glycerate <=> 3-Phospho-D-glyceroyl phosphate. Reaction R01512 (pgk), as in step 7 of reaction sequence 2.
Step 3: 3-Phospho-D-glyceroyl phosphate <=> D-Glyceraldehyde 3-phosphate. Reaction R01061 (gapA), as in step 6 of reaction sequence 2.
Step 4: D-Glyceraldehyde 3-phosphate <=> Glycerone phosphate. Reaction R01015 (tpiA), as in step 5 of reaction sequence 2.
Step 5: D-Glyceraldehyde 3-phosphate + Glycerone phosphate <=> D-Fructose 1,6-bisphosphate. Reaction R01068 (JJ691_01160, fbaA_1, fbaA_2), as in step 4 of reaction sequence 2.
Step 6: D-Fructose 1,6-bisphosphate => D-Fructose 6-phosphate. D-Fructose 1,6-bisphosphate + H2O <=> D-Fructose 6-phosphate + Orthophosphate (R00762, EC 3.1.3.11). Catalysed by fructose-1,6-bisphosphatase II: glpX (JJ691_68950).
Step 7: D-Fructose 6-phosphate + D-Glyceraldehyde 3-phosphate <=> D-Erythrose 4-phosphate + D-Xylulose 5-phosphate. Reaction R01067 (JJ691_27050, JJ691_27060, tktA), as in step 8 of reaction sequence 1.
Step 8: D-Erythrose 4-phosphate + Glycerone phosphate => Sedoheptulose 1,7-bisphosphate. Sedoheptulose 1,7-bisphosphate <=> Glycerone phosphate + D-Erythrose 4-phosphate (R01829, EC 4.1.2.13). Catalysed by fructose-bisphosphate aldolase, class I: JJ691_01160; fructose-bisphosphate aldolase, class II: fbaA_1, fbaA_2.
Step 9: From the product of step 7: D-Erythrose 4-phosphate + D-Fructose 6-phosphate <=> Sedoheptulose 7-phosphate + D-Glyceraldehyde 3-phosphate. Reaction R08575 (talA), as in step 7 of reaction sequence 1.
Step 10: From the product of step 8: Sedoheptulose 1,7-bisphosphate => Sedoheptulose 7-phosphate. Reaction R01845. No gene is listed for this step.
Step 11: Sedoheptulose 7-phosphate + D-Glyceraldehyde 3-phosphate <=> D-Ribose 5-phosphate + D-Xylulose 5-phosphate. Reaction R01641 (JJ691_27050, JJ691_27060, tktA), as in step 6 of reaction sequence 1.
Step 12: D-Ribose 5-phosphate <=> D-Ribulose 5-phosphate. Reaction R01056 (JJ691_58620, JJ691_81900), as in step 5 of reaction sequence 1.
Step 13: From the product of step 11: D-Xylulose 5-phosphate <=> D-Ribulose 5-phosphate. Reaction R01529 (rpe), as in step 4 of reaction sequence 1.
Step 14: D-Ribulose 5-phosphate => D-Ribulose 1,5-bisphosphate. Reaction R01523. No gene is listed for this step.

[Reaction sequence 10 (genes listed for only part of it)]
Step 1: Acetyl-CoA <=> Pyruvate. 2 Reduced ferredoxin + Acetyl-CoA + CO2 + 2 H+ <=> 2 Oxidized ferredoxin + Pyruvate + CoA (R01196, EC 1.2.7.11). Catalysed by 2-oxoglutarate/2-oxoacid ferredoxin oxidoreductase subunit alpha: korA; 2-oxoglutarate/2-oxoacid ferredoxin oxidoreductase subunit beta: korB.
Step 2: Pyruvate => Phosphoenolpyruvate. ATP + Pyruvate + H2O <=> AMP + Phosphoenolpyruvate + Orthophosphate (R00199, EC 2.7.9.2). Catalysed by pyruvate, water dikinase: JJ691_17850, JJ691_18320. Alternatively: ATP + Pyruvate + Orthophosphate <=> AMP + Phosphoenolpyruvate + Diphosphate (R00206, EC 2.7.9.1). Catalysed by pyruvate, orthophosphate dikinase: JJ691_37960.
Step 3: Phosphoenolpyruvate => Oxaloacetate. Reaction R00345. No gene is listed for this step.
  Alternative to steps 2-3: Pyruvate => Oxaloacetate. ATP + Pyruvate + HCO3- <=> ADP + Orthophosphate + Oxaloacetate (R00344, EC 6.4.1.1). Catalysed by pyruvate carboxylase: pyc (JJ691_92320).
Step 4: Oxaloacetate <=> (S)-Malate. Reaction R00342 (JJ691_85600), as in step 10 of reaction sequence 3.
Step 5: (S)-Malate <=> Fumarate. Reaction R01082 (JJ691_97430, fumC_1, fumC_2), as in step 9 of reaction sequence 3.
Step 6: Fumarate <=> Succinate. Reaction R02164 (sdhA_1, sdhA_2, sdhA_3, sdhB_1, sdhB_2, sdhB_3, sdhC_1, sdhC_2, sdhD), as in step 8 of reaction sequence 3.
Step 7: Succinate <=> Succinyl-CoA. Reaction R00405 (sucD, JJ691_85370, sucC_1, sucC_2), as in step 7 of reaction sequence 3.
Step 8: Succinyl-CoA <=> 2-Oxoglutarate. Reaction R01197 (korA, korB), as in the alternative to steps 4-5 of reaction sequence 3.
Step 9: 2-Oxoglutarate <=> Isocitrate. Reaction R00267 (icd), as in step 3 of reaction sequence 3.
Step 10: Isocitrate => cis-Aconitate. Reaction R01900 (acnA_2, acnA_1), as in step 2 of reaction sequence 3.
Step 11: cis-Aconitate => Citrate. Reaction R01325 (acnA_2, acnA_1), as in step 2 of reaction sequence 3.
Step 12: Citrate => (3S)-Citryl-CoA. Reaction R01322. No gene is listed for this step.
Step 13: (3S)-Citryl-CoA => Oxaloacetate + Acetyl-CoA. Reaction R00354. No gene is listed for this step.

[Reaction sequence 11 (genes listed for only part of it)]
Step 1: D-Ribulose 1,5-bisphosphate => 2-Phosphoglycolate + 3-Phospho-D-glycerate. Reaction R03140. No gene is listed for this step.
Step 2: 2-Phosphoglycolate => Glycolate. Reaction R01334. No gene is listed for this step.
Step 3: Glycolate + Oxygen => Glyoxylate + Hydrogen peroxide. Reaction R00475. No gene is listed for this step.
Step 4: Hydrogen peroxide => Oxygen. 2 Hydrogen peroxide <=> Oxygen + 2 H2O (R00009, EC 1.11.1.6). Catalysed by catalase: JJ691_100960, JJ691_33080, JJ691_43430, JJ691_50190, JJ691_62770.
Step 5: From the product of step 3: Glyoxylate + L-Glutamate => 2-Oxoglutarate + Glycine. Glycine + 2-Oxoglutarate <=> Glyoxylate + L-Glutamate (R00372, EC 2.6.1.44). Catalysed by alanine-glyoxylate transaminase / serine-glyoxylate transaminase / serine-pyruvate transaminase: sgaA (JJ691_34430), JJ691_45520.
  Alternative to step 5: Glyoxylate => Glycine. L-Alanine + Glyoxylate <=> Pyruvate + Glycine (R00369, EC 2.6.1.44). Catalysed by alanine-glyoxylate transaminase / serine-glyoxylate transaminase / serine-pyruvate transaminase: sgaA, JJ691_45520.
Step 6: Glycine => L-Serine. 5,10-Methylenetetrahydrofolate + Glycine + H2O <=> Tetrahydrofolate + L-Serine (R00945, EC 2.1.2.1). Catalysed by glycine hydroxymethyltransferase: glyA (JJ691_44310), JJ691_85250.
Step 7: L-Serine + Glyoxylate <=> Hydroxypyruvate + Glycine (R00588, EC 2.6.1.45). Catalysed by alanine-glyoxylate transaminase / serine-glyoxylate transaminase / serine-pyruvate transaminase: sgaA, JJ691_45520.
Step 8: Hydroxypyruvate => D-Glycerate. Reaction R01388 or R01392. No gene is listed for this step.
Step 9: D-Glycerate => 3-Phospho-D-glycerate. Reaction R01514. No gene is listed for this step.
Step 10: From the product of step 7: Glycine => Ammonia. Reaction R01221 (gcvP, pdhD_2, pdhD_4, gcvT, gcvH_1, gcvH_2), as in step 4 of reaction sequence 6.

[Further reactions]
  Acetyl-CoA => Malonyl-CoA. ATP + Acetyl-CoA + HCO3- <=> ADP + Orthophosphate + Malonyl-CoA (R00742, EC 6.4.1.2). Catalysed by acetyl-CoA carboxylase biotin carboxyl carrier protein: JJ691_87670; acetyl-CoA/propionyl-CoA/long-chain acyl-CoA carboxylase, biotin carboxylase, biotin carboxyl carrier protein: JJ691_86670.
  3-Hydroxypropionyl-CoA => Propenoyl-CoA. 3-Hydroxypropionyl-CoA <=> Propenoyl-CoA + H2O (R03045, EC 4.2.1.116, 4.2.1.17). Catalysed by 3-hydroxyacyl-CoA dehydrogenase / enoyl-CoA hydratase / 3-hydroxybutyryl-CoA epimerase: JJ691_88820; 3-hydroxypropionyl-coenzyme A dehydratase: JJ691_46200.
  Propanoyl-CoA <=> L-erythro-3-Methylmalyl-CoA. Propanoyl-CoA + Glyoxylate <=> L-erythro-3-Methylmalyl-CoA (R00934, EC 4.1.3.24). Catalysed by malyl-CoA/(S)-citramalyl-CoA lyase: citE_1.
  3-Methylfumaryl-CoA => (3S)-Citramalyl-CoA. 3-Methylfumaryl-CoA + H2O <=> (3S)-Citramalyl-CoA (R09282, EC 4.2.1.153). Catalysed by 3-methylfumaryl-CoA hydratase: JJ691_16430.
  (3S)-Citramalyl-CoA <=> Acetyl-CoA + Pyruvate (R00237, EC 4.1.3.25). Catalysed by malyl-CoA/(S)-citramalyl-CoA lyase: citE_1.
  Crotonoyl-CoA <=> (S)-3-Hydroxybutanoyl-CoA. (S)-3-Hydroxybutanoyl-CoA <=> Crotonoyl-CoA + H2O (R03026, EC 4.2.1.150, 4.2.1.17). Catalysed by short-chain-enoyl-CoA hydratase: JJ691_47320; 3-hydroxyacyl-CoA dehydrogenase / enoyl-CoA hydratase / 3-hydroxybutyryl-CoA epimerase: JJ691_88820.
  (S)-3-Hydroxybutanoyl-CoA <=> Acetoacetyl-CoA. (S)-3-Hydroxybutanoyl-CoA + NAD+ <=> Acetoacetyl-CoA + NADH + H+ (R01975, EC 1.1.1.35). Catalysed by 3-hydroxyacyl-CoA dehydrogenase / enoyl-CoA hydratase / 3-hydroxybutyryl-CoA epimerase: JJ691_88820.
  Acetoacetyl-CoA <=> Acetyl-CoA. 2 Acetyl-CoA <=> CoA + Acetoacetyl-CoA (R00238, EC 2.3.1.16, 2.3.1.9). Catalysed by acetyl-CoA C-acetyltransferase: JJ691_04570, atoB_1 (JJ691_29440), atoB_2 (JJ691_41170), JJ691_41240, atoB_3 (JJ691_69330), atoB_4 (JJ691_79160), JJ691_88830, atoB_5 (JJ691_90460).
  (2S)-Ethylmalonyl-CoA <=> (2R)-Ethylmalonyl-CoA (R09979, EC 5.1.99.1). Catalysed by methylmalonyl-CoA/ethylmalonyl-CoA epimerase: mce_2.
  (2R)-Ethylmalonyl-CoA <=> (2S)-Methylsuccinyl-CoA (R09292, EC 5.4.99.63). Catalysed by ethylmalonyl-CoA mutase: JJ691_90040.
  (S)-Malate <=> Pyruvate. (S)-Malate + NAD+ <=> Pyruvate + CO2 + NADH + H+ (R00214, EC 1.1.1.38). Catalysed by malate dehydrogenase (oxaloacetate-decarboxylating): JJ691_48630, sfcA (JJ691_72590), JJ691_87820.
  5,10-Methylenetetrahydromethanopterin => 5-Methyl-5,6,7,8-tetrahydromethanopterin. 5,10-Methylenetetrahydromethanopterin + Reduced coenzyme F420 <=> 5-Methyl-5,6,7,8-tetrahydromethanopterin + Coenzyme F420 (R04464, EC 1.5.98.2). Catalysed by 5,10-methylenetetrahydromethanopterin reductase: JJ691_65440.
  Acetate <=> Acetyl phosphate. ATP + Acetate <=> ADP + Acetyl phosphate (R00315, EC 2.7.2.1). Catalysed by acetate kinase: ackA (JJ691_17540).
  Acetate => Acetyl-CoA. ATP + Acetate + CoA <=> AMP + Diphosphate + Acetyl-CoA (R00235, EC 6.2.1.1). Catalysed by acetyl-CoA synthetase: acs_2 (JJ691_28770), acs_3 (JJ691_59800), acs_4 (JJ691_74790).
  10-Formyltetrahydrofolate => 5,10-Methenyltetrahydrofolate. 5,10-Methenyltetrahydrofolate + H2O <=> 10-Formyltetrahydrofolate + H+ (R01655, EC 3.5.4.9). Catalysed by methylenetetrahydrofolate dehydrogenase (NADP+) / methenyltetrahydrofolate cyclohydrolase: JJ691_85580, JJ691_98890; methenyltetrahydrofolate cyclohydrolase: fchA (JJ691_98900).
  5,10-Methenyltetrahydrofolate => 5,10-Methylenetetrahydrofolate. 5,10-Methylenetetrahydrofolate + NADP+ <=> 5,10-Methenyltetrahydrofolate + NADPH (R01220, EC 1.5.1.5). Catalysed by methylenetetrahydrofolate dehydrogenase (NADP+) / methenyltetrahydrofolate cyclohydrolase: JJ691_85580, JJ691_98890.
  5,10-Methylenetetrahydrofolate => 5-Methyltetrahydrofolate. 5-Methyltetrahydrofolate + NAD+ <=> 5,10-Methylenetetrahydrofolate + NADH + H+ (R07168, EC 1.5.1.54). Catalysed by methylenetetrahydrofolate reductase (NADH): metF_1 (JJ691_47230), metF_2 (JJ691_98640).
  Propanoyl-CoA => Propenoyl-CoA. Propanoyl-CoA + Oxygen <=> Propenoyl-CoA + Hydrogen peroxide (R12356, EC 1.3.3.6). Catalysed by acyl-CoA oxidase: JJ691_42330.
  3-Oxopropanoate => Acetyl-CoA. 3-Oxopropanoate + CoA + NAD+ <=> Acetyl-CoA + CO2 + NADH + H+ (R00705, EC 1.2.1.18, 1.2.1.27). Catalysed by malonate-semialdehyde dehydrogenase (acetylating) / methylmalonate-semialdehyde dehydrogenase: mmsA_1 (JJ691_51570), mmsA_2 (JJ691_80550).
  3-Oxopropanoate => Acetyl-CoA. 3-Oxopropanoate + CoA + NADP+ <=> Acetyl-CoA + CO2 + NADPH + H+ (R00706, EC 1.2.1.18). Catalysed by malonate-semialdehyde dehydrogenase (acetylating) / methylmalonate-semialdehyde dehydrogenase: mmsA_1, mmsA_2.
  2-Dehydro-3-deoxy-D-gluconate => 2-Dehydro-3-deoxy-6-phospho-D-gluconate. ATP + 2-Dehydro-3-deoxy-D-gluconate <=> ADP + 2-Dehydro-3-deoxy-6-phospho-D-gluconate (R01541, EC 2.7.1.45). Catalysed by 2-dehydro-3-deoxygluconokinase: kdgK (JJ691_103540).
  O-Acetyl-L-serine + Hydrogen sulfide => L-Cysteine. O-Acetyl-L-serine + Hydrogen sulfide <=> L-Cysteine + Acetate (R00897, EC 2.5.1.47). Catalysed by cysteine synthase: cysK_2 (JJ691_82940).
  D-Ribose 5-phosphate <=> 5-Phospho-alpha-D-ribose 1-diphosphate. ATP + D-Ribose 5-phosphate <=> AMP + 5-Phospho-alpha-D-ribose 1-diphosphate (R01049, EC 2.7.6.1). Catalysed by ribose-phosphate pyrophosphokinase: prsA_1 (JJ691_69770), prsA_2 (JJ691_90850).
  2-Oxoglutarate <=> L-Glutamate. L-Glutamate + NADP+ + H2O <=> 2-Oxoglutarate + Ammonia + NADPH + H+ (R00248, EC 1.4.1.3). Catalysed by glutamate dehydrogenase (NAD(P)+): JJ691_03670, JJ691_66450, JJ691_92220.
  (Z)-But-2-ene-1,2,3-tricarboxylate <=> (2S,3R)-3-Hydroxybutane-1,2,3-tricarboxylate. (2S,3R)-3-Hydroxybutane-1,2,3-tricarboxylate <=> (Z)-But-2-ene-1,2,3-tricarboxylate + H2O (R04425, EC 4.2.1.99). Catalysed by aconitate hydratase A / 2-methylisocitrate dehydratase: acnA_2, acnA_1.
  Pyruvate => Acetyl-CoA. Pyruvate + CoA + NAD+ <=> Acetyl-CoA + CO2 + NADH + H+ (R00209, EC 1.2.1.104). Catalysed by pyruvate dehydrogenase E1 component: aceE_1 (JJ691_42520), aceE_2 (JJ691_55980); dihydrolipoyl dehydrogenase: pdhD_2, pdhD_4; pyruvate dehydrogenase E2 component (dihydrolipoyllysine-residue acetyltransferase): pdhC_1 (JJ691_11840), sucB (JJ691_55470).
  Butanoyl-CoA => Crotonoyl-CoA. Butanoyl-CoA + FAD <=> FADH2 + Crotonoyl-CoA (R01175, EC 1.3.3.6). Catalysed by acyl-CoA oxidase: JJ691_42330.
  Crotonoyl-CoA => Butanoyl-CoA. Butanoyl-CoA + NADP+ <=> Crotonoyl-CoA + NADPH + H+ (R09738, EC 1.3.1.86). Catalysed by crotonyl-CoA reductase: ccrA (JJ691_101410), qor_3 (JJ691_31710), qor_11 (JJ691_90400).
  (S)-3-Hydroxybutanoyl-CoA <=> Acetoacetyl-CoA. (S)-3-Hydroxybutanoyl-CoA + NADP+ <=> Acetoacetyl-CoA + NADPH + H+ (R01976, EC 1.1.1.157). Catalysed by 3-hydroxybutyryl-CoA dehydrogenase: paaH_6 (JJ691_101400), JJ691_31640, paaH_2 (JJ691_34680), paaH_3 (JJ691_40320), paaH_4 (JJ691_54010), paaH_5 (JJ691_90340).
  2-Oxoglutarate => Succinyl-CoA. 2-Oxoglutarate + CoA + NAD+ <=> Succinyl-CoA + CO2 + NADH + H+ (R08549, EC 1.2.1.105). Catalysed by dihydrolipoyl dehydrogenase: pdhD_2, pdhD_4; 2-oxoglutarate dehydrogenase E2 component (dihydrolipoamide succinyltransferase): JJ691_47740; multifunctional 2-oxoglutarate metabolism enzyme: kgd.
  alpha-D-Glucose 6-phosphate <=> beta-D-Fructose 6-phosphate (R02740, EC 5.3.1.9). Catalysed by glucose-6-phosphate isomerase: pgi.
  L-Serine => Ammonia + Pyruvate. L-Serine <=> Pyruvate + Ammonia (R00220, EC 4.3.1.17, 4.3.1.19). Catalysed by L-serine dehydratase: JJ691_88160; threonine dehydratase: ilvA_3 (JJ691_100480), JJ691_102530, JJ691_11040, ilvA_1 (JJ691_69270), ilvA_2 (JJ691_91460).
  Formate => CO2. Formate + NAD+ <=> H+ + CO2 + NADH (R00519, EC 1.17.1.9). Catalysed by formate dehydrogenase: JJ691_99450; formate dehydrogenase subunit gamma: JJ691_53070.
  Dimethylamine => Methylamine. Dimethylamine + H2O + Electron-transferring flavoprotein <=> Methylamine + Formaldehyde + Reduced electron-transferring flavoprotein (R01588, EC 1.5.8.1). Catalysed by dimethylamine/trimethylamine dehydrogenase: tmd (JJ691_53080).
  Trimethylamine => Dimethylamine. Trimethylamine + H2O + Electron-transferring flavoprotein <=> Dimethylamine + Formaldehyde + Reduced electron-transferring flavoprotein (R02511, EC 1.5.8.2). Catalysed by dimethylamine/trimethylamine dehydrogenase: tmd.
  D-Gluconic acid => 6-Phospho-D-gluconate. ATP + D-Gluconic acid <=> ADP + 6-Phospho-D-gluconate (R01737, EC 2.7.1.12). Catalysed by gluconokinase: JJ691_75190.
  Formaldehyde => 5,10-Methylenetetrahydromethanopterin. 5,6,7,8-Tetrahydromethanopterin + Formaldehyde <=> 5,10-Methylenetetrahydromethanopterin + H2O (R08058, EC 4.2.1.147). Catalysed by 5,6,7,8-tetrahydromethanopterin hydro-lyase: JJ691_46950.
  Links beta-D-Glucose and D-Glucono-1,5-lactone. beta-D-Glucose + NAD+ <=> D-Glucono-1,5-lactone + NADH + H+ (R01520, EC 1.1.1.47). Catalysed by glucose 1-dehydrogenase: JJ691_101730.
  D-Glucono-1,5-lactone => D-Gluconic acid. D-Glucono-1,5-lactone + H2O <=> D-Gluconic acid (R01519, EC 3.1.1.17). Catalysed by gluconolactonase: JJ691_102950, JJ691_35020.
  Links beta-D-Glucose and D-Glucono-1,5-lactone. beta-D-Glucose + NADP+ <=> D-Glucono-1,5-lactone + NADPH + H+ (R01521, EC 1.1.1.47). Catalysed by glucose 1-dehydrogenase: JJ691_101730.

[Other genes on the map]
  gdh (JJ691_80440): threonine dehydrogenase-like protein [K22969; EC 1.1.1.47]

The pathway described above: Carbon metabolism - Kutzneria sp. CA-103260
KEGG pathway kut01200
Class: Pathway map

[Modules complete in this genome]
  Serine biosynthesis, glycerate-3P => serine (M00020)
  Citrate cycle, first carbon oxidation, oxaloacetate => 2-oxoglutarate (M00010)
  Citrate cycle, second carbon oxidation, 2-oxoglutarate => oxaloacetate (M00011)
  Glyoxylate cycle (M00012)
  Glycolysis, core module involving three-carbon compounds (M00002)
  Pentose phosphate pathway (Pentose phosphate cycle) (M00004)
  PRPP biosynthesis, ribose-5P => PRPP (M00005)
  Pentose phosphate pathway, oxidative phase, glucose-6P => ribulose-5P (M00006)
  Glycolysis (Embden-Meyerhof pathway), glucose => pyruvate (M00001)
  Pentose phosphate pathway, non-oxidative phase, fructose-6P => ribose-5P (M00007)
  Entner-Doudoroff pathway, glucose-6P => glyceraldehyde-3P + pyruvate (M00008)
  Citrate cycle (TCA cycle, Krebs cycle) (M00009)
  Propanoyl-CoA metabolism, propanoyl-CoA => succinyl-CoA (M00741)
  Glycine cleavage system (M00621)
  Pyruvate oxidation, pyruvate => acetyl-CoA (M00307)
